One subsystem of Path2Models BMID000000142206, a genome-scale metabolic model of Bacillus thuringiensis HD-789: 50 reactions and 53 genes.
The model assigns no subsystems; reactions are grouped by the KEGG pathway of their KEGG reaction, so a group may be only a fragment of its pathway. Arrows are two-way because the pipeline did not curate directions.

1. L-Glutamate:ammonia ligase (ADP-forming), EC 6.3.1.2
   H(+) + L-glutamine zwitterion + ADP + phosphate ⇌ NH4(+) + ATP + L-glutamate  (intracellular)
   Genes: BTF1_16555 or BTF1_00215 or BTF1_13125

2. L-glutamate:NAD+ oxidoreductase (deaminating), EC 1.4.1.2, 1.4.1.3, 1.4.1.4
   H2O + NAD(+) + L-glutamate ⇌ H(+) + NADH(2-) + NH4(+) + 2-oxoglutarate  (intracellular)
   Genes: BTF1_05155 or BTF1_00360 or BTF1_05430

3. L-Ornithine:2-oxo-acid aminotransferase, EC 2.6.1.13
   L-ornithinium(1+) + 2-oxoglutarate ⇌ L-glutamic 5-semialdehyde zwitterion + L-glutamate  (intracellular)
   Genes: BTF1_03445

4. L-Glutamate 5-semialdehyde:NAD+ oxidoreductase, EC 1.5.1.12
   H2O + L-glutamic 5-semialdehyde zwitterion + NAD(+) ⇌ 2 H(+) + NADH(2-) + L-glutamate  (intracellular)
   Genes: BTF1_27600

5. L-Glutamine amidohydrolase, EC 1.4.1.13, 1.4.7.1, 3.5.1.2, 3.5.1.38, 4.3.3.6, 6.3.5.4, 6.3.5.5
   H2O + L-glutamine zwitterion ⇌ NH4(+) + L-glutamate  (intracellular)
   Genes: BTF1_00215 or BTF1_13125 or BTF1_16555

6. (S)-1-pyrroline-5-carboxylate:NAD+ oxidoreductase, EC 1.5.1.-, 1.5.1.12
   2 H2O + (S)-1-pyrroline-5-carboxylate + NAD(+) ⇌ H(+) + NADH(2-) + L-glutamate  (intracellular)
   Genes: BTF1_27600

7. (S)-1-pyrroline-5-carboxylate:NADP+ oxidoreductase, EC 1.5.1.12
   2 H2O + (S)-1-pyrroline-5-carboxylate + NADP(+) ⇌ H(+) + NADPH + L-glutamate  (intracellular)
   Genes: BTF1_27600

8. acetyl-CoA:L-glutamate N-acetyltransferase, EC 2.1.4.1, 2.3.1.1
   H(+) + CoA + N-acetyl-L-glutamate(2-) ⇌ acetyl-CoA(4-) + L-glutamate  (intracellular)
   Genes: BTF1_01820 or BTF1_18975

9. acetyl-CoA:putrescine N-acetyltransferase, EC 2.3.1.57
   H(+) + N-acetylputrescinium + CoA ⇌ putrescine + acetyl-CoA(4-)  (intracellular)
   Genes: BTF1_07490 or BTF1_10900 or BTF1_23935

10. S-adenosylmethioninamine:putrescine 3-aminopropyltransferase, EC 2.5.1.16
   H(+) + spermidine(3+) + 5'-S-methyl-5'-thioadenosine ⇌ putrescine + S-adenosylmethioninaminium  (intracellular)
   Genes: BTF1_24435 or BTF1_25335

11. S-adenosyl-L-methionine carboxy-lyase [(5-deoxy-5-adenosyl)(3-aminopropyl)methylsulfonium-forming], EC 4.1.1.50
   H(+) + S-adenosyl-L-methionine ⇌ CO(2) + S-adenosylmethioninaminium  (intracellular)
   Genes: BTF1_21450 or BTF1_24440

12. S-adenosylmethioninamine:spermidine 3-aminopropyltransferase, EC 2.5.1.16, 2.5.1.22
   H(+) + 5'-S-methyl-5'-thioadenosine + spermine(4+) ⇌ spermidine(3+) + S-adenosylmethioninaminium  (intracellular)
   Genes: BTF1_24435 or BTF1_25335

13. ATP:carbamate phosphotransferase, EC 2.7.2.2
   2 H(+) + carbamoyl phosphate(2-) + ADP ⇌ CO(2) + NH4(+) + ATP  (intracellular)
   Genes: BTF1_27955

14. L-Proline,2-oxoglutarate:oxygen oxidoreductase (4-hydroxylating), EC 1.14.11.-, 1.14.11.2, 1.14.11.29
   CO(2) + succinate(2-) + trans-4-hydroxy-L-proline zwitterion ⇌ L-proline + 2-oxoglutarate + dioxygen  (intracellular)
   Genes: BTF1_19550

15. L-erythro-4-hydroxyglutamate:2-oxoglutarate aminotransferase, EC 2.6.1.1, 2.6.1.23
   2-oxoglutarate + 4-hydroxy-L-glutamate(1-) ⇌ L-glutamate + D-4-hydroxy-2-oxoglutarate  (intracellular)
   Genes: BTF1_05430 or BTF1_08555 or BTF1_24540

16. D-Aspartate:2-oxoglutarate aminotransferase, EC 2.6.1.21
   4-hydroxy-L-glutamate(1-) + oxaloacetate ⇌ D-4-hydroxy-2-oxoglutarate + D-aspartate(1-)  (intracellular)
   Genes: BTF1_08555 or BTF1_24540 or BTF1_05430

17. D-4-Hydroxy-2-oxoglutarate glyoxylate-lyase, EC 4.1.1.3, 4.1.2.14, 4.1.3.16
   pyruvate + glyoxylate ⇌ D-4-hydroxy-2-oxoglutarate  (intracellular)
   Genes: BTF1_29717

18. N2-Acetyl-L-ornithine:L-glutamate N-acetyltransferase, EC 2.3.1.35
   L-ornithinium(1+) + N-acetyl-L-glutamate(2-) ⇌ N(2)-acetyl-L-ornithine zwitterion + L-glutamate  (intracellular)
   Genes: BTF1_18975 or BTF1_00190 or BTF1_08745

19. N2-Acetyl-L-ornithine amidohydrolase, EC 3.5.1.14, 3.5.1.16
   H2O + N(2)-acetyl-L-ornithine zwitterion ⇌ L-ornithinium(1+) + acetate  (intracellular)
   Genes: BTF1_00190 or BTF1_08745 or BTF1_18975

20. Carbamoyl-phosphate:L-ornithine carbamoyltransferase, EC 2.1.3.3
   H(+) + L-citrulline zwitterion + phosphate ⇌ L-ornithinium(1+) + carbamoyl phosphate(2-)  (intracellular)
   Genes: BTF1_18960 or BTF1_27945

21. L-Arginine amidinohydrolase, EC 3.5.3.1
   H2O + L-argininium(1+) ⇌ L-ornithinium(1+) + urea  (intracellular)
   Genes: BTF1_26800

22. L-ornithine ammonia-lyase (cyclizing; L-proline-forming), EC 4.3.1.12
   L-ornithinium(1+) ⇌ L-proline + NH4(+)  (intracellular)
   Genes: BTF1_02085

23. 4-Guanidinobutanamide amidohydrolase, EC 3.5.1.4
   H2O + 4-guanidiniumylbutanamide(1+) ⇌ 4-guanidinobutanoic acid zwitterion + NH4(+)  (intracellular)
   Genes: BTF1_06990 or BTF1_07685 or BTF1_10200

24. Agmatine iminohydrolase, EC 3.5.3.12
   H2O + agmatinium(2+) ⇌ N-carbamoylputrescinium(1+) + NH4(+)  (intracellular)
   Genes: BTF1_14700 or BTF1_14720

25. N-Acetylputrescine:oxygen oxidoreductase(deaminating)(flavin-containing), EC 1.4.3.4
   H(+) + NH4(+) + 4-acetamidobutanal + hydrogen peroxide ⇌ H(+) + N-acetylputrescinium + H2O + dioxygen  (intracellular)
   Genes: BTF1_07005 or BTF1_07470

26. N-Acetylputrescine acetylhydrolase, EC 3.5.1.62
   putrescine + acetate ⇌ N-acetylputrescinium + H2O  (intracellular)
   Genes: BTF1_07490 or BTF1_10900 or BTF1_23935

27. L-Arginine,NADPH:oxygen oxidoreductase (N-(omega)-hydroxyarginine-forming), EC 1.14.13.165, 1.14.13.39
   H(+) + dioxygen + NADPH + L-argininium(1+) ⇌ H(+) + N(omega)-hydroxyarginine + H2O + NADP(+)  (intracellular)
   Genes: BTF1_25715

28. N-acetyl-L-glutamate-5-semialdehyde:NADP+ 5-oxidoreductase (phosphrylating), EC 1.2.1.38
   H(+) + N-acetyl-L-gamma-glutamyl phosphate(3-) + NADPH ⇌ 2-acetamido-5-oxopentanoate + NADP(+) + phosphate  (intracellular)
   Genes: BTF1_18980

29. L-Proline:NADP+ 5-oxidoreductase, EC 1.5.1.2
   2 H(+) + (S)-1-pyrroline-5-carboxylate + NADPH ⇌ L-proline + NADP(+)  (intracellular)
   Genes: BTF1_12410 or BTF1_13090 or BTF1_19000 or BTF1_26960 or BTF1_23575

30. trans-4-Hydroxy-L-proline:NADP+ 5-oxidoreductase, EC 1.5.1.12, 1.5.1.2
   H(+) + H(+) + NADPH + 1-pyrroline-3-hydroxy-5-carboxylate ⇌ NADP(+) + trans-4-hydroxy-L-proline zwitterion  (intracellular)
   Genes: BTF1_12410 or BTF1_13090 or BTF1_19000 or BTF1_26960

31. trans-4-Hydroxy-L-proline:NAD+ 5-oxidoreductase, EC 1.5.1.12, 1.5.1.2
   H(+) + H(+) + NADH(2-) + 1-pyrroline-3-hydroxy-5-carboxylate ⇌ NAD(+) + trans-4-hydroxy-L-proline zwitterion  (intracellular)
   Genes: BTF1_12410 or BTF1_13090 or BTF1_19000 or BTF1_26960

32. trans-4-Hydroxy-L-proline:(acceptor) oxidoreductase, EC 1.5.-.-, 1.5.1.12, 1.5.99.8
   H(+) + FADH2 + 1-pyrroline-3-hydroxy-5-carboxylate ⇌ trans-4-hydroxy-L-proline zwitterion + FAD  (intracellular)
   Genes: BTF1_12410 or BTF1_13090 or BTF1_19000 or BTF1_26960

33. L-Proline:NAD+ 5-oxidoreductase, EC 1.5.1.2, 1.5.99.8
   H(+) + H(+) + NADH(2-) + (S)-1-pyrroline-5-carboxylate ⇌ L-proline + NAD(+)  (intracellular)
   Genes: BTF1_12410 or BTF1_13090 or BTF1_19000 or BTF1_26960 or BTF1_23575

34. L-1-Pyrroline-3-hydroxy-5-carboxylate:NAD+ oxidoreductase, EC 1.5.1.-, 1.5.1.12
   2 H2O + NAD(+) + 1-pyrroline-3-hydroxy-5-carboxylate ⇌ H(+) + NADH(2-) + 4-hydroxy-L-glutamate(1-)  (intracellular)
   Genes: BTF1_27600

35. L-1-Pyrroline-3-hydroxy-5-carboxylate:NADP+ oxidoreductase, EC 1.5.1.12
   2 H2O + NADP(+) + 1-pyrroline-3-hydroxy-5-carboxylate ⇌ H(+) + 4-hydroxy-L-glutamate(1-) + NADPH  (intracellular)
   Genes: BTF1_27600

36. L-erythro-4-Hydroxyglutamate:NAD+ oxidoreductase, EC 1.5.1.12, 1.5.99.8
   H2O + L-4-hydroxyglutamate semialdehyde + NAD(+) ⇌ 2 H(+) + NADH(2-) + 4-hydroxy-L-glutamate(1-)  (intracellular)
   Genes: BTF1_27600 or BTF1_23575

37. L-proline:(acceptor) oxidoreductase, EC 1.5.99.8
   H(+) + AH2 + (S)-1-pyrroline-5-carboxylate ⇌ L-proline + an oxidized electron acceptor  (intracellular)
   Genes: BTF1_23575 or BTF1_12410 or BTF1_13090 or BTF1_19000 or BTF1_26960

38. R00135, EC 3.4.11.5
   H2O + a peptide ⇌ L-proline + a peptide  (intracellular)
   Genes: BTF1_08360 or BTF1_09170 or BTF1_21870

39. N-(omega)-Hydroxyarginine,NADPH:oxygen oxidoreductase (nitric-oxide-forming), EC 1.14.13.165, 1.14.13.39
   H(+) + 2 H2O + 2 L-citrulline zwitterion + 2 nitric oxide + NADP(+) ⇌ 2 H(+) + 2 N(omega)-hydroxyarginine + 2 dioxygen + NADPH  (intracellular)
   Genes: BTF1_25715

40. L-Arginine,NADPH:oxygen oxidoreductase (nitric-oxide-forming), EC 1.14.13.165, 1.14.13.39
   4 H2O + 2 L-citrulline zwitterion + 2 nitric oxide + 3 NADP(+) ⇌ H(+) + 4 dioxygen + 3 NADPH + 2 L-argininium(1+)  (intracellular)
   Genes: BTF1_25715 or BTF1_27940

41. 2-(Nomega-L-arginino)succinate arginine-lyase (fumarate-forming), EC 4.3.2.1
   L-argininium(1+) + fumarate(2-) ⇌ (N(omega)-L-arginino)succinate(1-)  (intracellular)
   Genes: BTF1_15500 or BTF1_21690

42. L-Citrulline:L-aspartate ligase (AMP-forming), EC 6.3.4.5
   H(+) + diphosphate(3-) + AMP + (N(omega)-L-arginino)succinate(1-) ⇌ L-citrulline zwitterion + ATP + L-aspartate(1-)  (intracellular)
   Genes: BTF1_21695

43. L-Arginine iminohydrolase, EC 3.5.3.15, 3.5.3.6
   H2O + L-argininium(1+) ⇌ NH4(+) + L-citrulline zwitterion  (intracellular)
   Genes: BTF1_27940 or BTF1_25715

44. N-acetyl-L-citrulline amidohydrolase, EC 3.5.1.16, 3.5.1.-
   H2O + N-acetyl-L-citrullinate ⇌ L-citrulline zwitterion + acetate  (intracellular)
   Genes: BTF1_00190 or BTF1_08745

45. L-Glutamate:NADP+ oxidoreductase (deaminating), EC 1.4.1.13, 1.4.1.2, 1.4.1.3, 1.4.1.4
   H2O + NADP(+) + L-glutamate ⇌ H(+) + NH4(+) + 2-oxoglutarate + NADPH  (intracellular)
   Genes: BTF1_00360 or BTF1_05155 or BTF1_05430

46. Carbon-dioxide:ammonia ligase (ADP-forming,carbamate-phosphorylating), EC 6.3.4.16
   3 H(+) + carbamoyl phosphate(2-) + 2 ADP + phosphate ⇌ CO(2) + NH4(+) + H2O + 2 ATP  (intracellular)
   Genes: BTF1_27955

47. L-glutamate-5-semialdehyde:NADP+ 5-oxidoreductase (phosphorylating), EC 1.2.1.41
   H(+) + L-gamma-glutamyl phosphate(2-) + NADPH ⇌ L-glutamic 5-semialdehyde zwitterion + NADP(+) + phosphate  (intracellular)
   Genes: BTF1_12400

48. Agmatine amidinohydrolase, EC 3.5.3.11
   H2O + agmatinium(2+) ⇌ urea + putrescine  (intracellular)
   Genes: BTF1_25330

49. ATP:L-glutamate 5-phosphotransferase, EC 2.7.2.11
   ATP + L-glutamate ⇌ L-gamma-glutamyl phosphate(2-) + ADP  (intracellular)
   Genes: BTF1_12405

50. ATP:N-acetyl-L-glutamate 5-phosphotransferase, EC 2.7.2.8
   ATP + N-acetyl-L-glutamate(2-) ⇌ N-acetyl-L-gamma-glutamyl phosphate(3-) + ADP  (intracellular)
   Genes: BTF1_18970

Genes: BTF1_27955, BTF1_21695, BTF1_15500, BTF1_21690, BTF1_05155, BTF1_00360, BTF1_05430, BTF1_16555, BTF1_00215, BTF1_13125, BTF1_27600, BTF1_24435, BTF1_25335, BTF1_21450, BTF1_24440, BTF1_18960, BTF1_27945, BTF1_26800, BTF1_01820, BTF1_18975, BTF1_18970, BTF1_18980, BTF1_00190, BTF1_08745, BTF1_03445, BTF1_12410, BTF1_13090, BTF1_19000, BTF1_26960, BTF1_23575, BTF1_08360, BTF1_09170, BTF1_21870, BTF1_19550, BTF1_08555, BTF1_24540, BTF1_29717, BTF1_25715, BTF1_06990, BTF1_07685, BTF1_10200, BTF1_25330, BTF1_14700, BTF1_14720, BTF1_12405, BTF1_12400, BTF1_07490, BTF1_10900, BTF1_23935, BTF1_07005, BTF1_07470, BTF1_27940, BTF1_02085

Subsystem: Arginine and proline metabolism